# Biosynthesis of amino acids - Myroides sp. ZB35
KEGG pathway myz01230
Organism: Myroides sp. ZB35 (Prokaryotes > Bacteria > Bacteroidota > Myroides)
The steps and any description are KEGG's general ones. This genome's genes are matched to them by orthology.
Only part of this genome's gene assignments is listed here.
Class: Pathway map

[Valine/isoleucine biosynthesis, pyruvate => valine / 2-oxobutanoate => isoleucine (module M00019, complete in this genome)]
(1) Pyruvate => (S)-2-Acetolactate. (S)-2-Acetolactate + CO2 <=> 2 Pyruvate (R00226, EC 2.2.1.6). Catalysed by acetolactate synthase I/II/III large subunit: BK054_16990; acetolactate synthase I/III small subunit: BK054_16985.
(2) (S)-2-Acetolactate <=> 3-Hydroxy-3-methyl-2-oxobutanoic acid (R05071, EC 1.1.1.86). Catalysed by ketol-acid reductoisomerase: BK054_16980.
(3) 3-Hydroxy-3-methyl-2-oxobutanoic acid => (R)-2,3-Dihydroxy-3-methylbutanoate. (R)-2,3-Dihydroxy-3-methylbutanoate + NADP+ <=> 3-Hydroxy-3-methyl-2-oxobutanoic acid + NADPH + H+ (R04440, EC 1.1.1.86). Catalysed by ketol-acid reductoisomerase: BK054_16980.
Alternative to steps 2-3: (S)-2-Acetolactate => (R)-2,3-Dihydroxy-3-methylbutanoate. (R)-2,3-Dihydroxy-3-methylbutanoate + NADP+ <=> (S)-2-Acetolactate + NADPH + H+ (R04439, EC 1.1.1.86). Catalysed by ketol-acid reductoisomerase: BK054_16980.
(4) (R)-2,3-Dihydroxy-3-methylbutanoate => 3-Methyl-2-oxobutanoic acid. (R)-2,3-Dihydroxy-3-methylbutanoate <=> 3-Methyl-2-oxobutanoic acid + H2O (R04441, EC 4.2.1.9). Catalysed by dihydroxy-acid dehydratase: BK054_16995.
(5) 3-Methyl-2-oxobutanoic acid <=> L-Valine. L-Valine + 2-Oxoglutarate <=> 3-Methyl-2-oxobutanoic acid + L-Glutamate (R01214, EC 2.6.1.42). Catalysed by branched-chain amino acid aminotransferase: BK054_09660, BK054_17610.
(6) New starting compound: 2-Oxobutanoate => (S)-2-Aceto-2-hydroxybutanoate. Pyruvate + 2-Oxobutanoate <=> (S)-2-Aceto-2-hydroxybutanoate + CO2 (R08648, EC 2.2.1.6). Catalysed by acetolactate synthase I/II/III large subunit: BK054_16990; acetolactate synthase I/III small subunit: BK054_16985.
(7) (S)-2-Aceto-2-hydroxybutanoate <=> (R)-3-Hydroxy-3-methyl-2-oxopentanoate (R05069, EC 1.1.1.86). Catalysed by ketol-acid reductoisomerase: BK054_16980.
(8) (R)-3-Hydroxy-3-methyl-2-oxopentanoate => (R)-2,3-Dihydroxy-3-methylpentanoate. (R)-2,3-Dihydroxy-3-methylpentanoate + NADP+ <=> (R)-3-Hydroxy-3-methyl-2-oxopentanoate + NADPH + H+ (R05068, EC 1.1.1.86). Catalysed by ketol-acid reductoisomerase: BK054_16980.
(9) (R)-2,3-Dihydroxy-3-methylpentanoate => (S)-3-Methyl-2-oxopentanoic acid. (R)-2,3-Dihydroxy-3-methylpentanoate <=> (S)-3-Methyl-2-oxopentanoic acid + H2O (R05070, EC 4.2.1.9). Catalysed by dihydroxy-acid dehydratase: BK054_16995.
(10) (S)-3-Methyl-2-oxopentanoic acid <=> L-Isoleucine. L-Isoleucine + 2-Oxoglutarate <=> (S)-3-Methyl-2-oxopentanoic acid + L-Glutamate (R02199, EC 2.6.1.42). Catalysed by branched-chain amino acid aminotransferase: BK054_09660, BK054_17610.

[Histidine biosynthesis, PRPP => histidine (module M00026, complete in this genome)]
(1) 5-Phospho-alpha-D-ribose 1-diphosphate => 1-(5-Phospho-D-ribosyl)-ATP. 1-(5-Phospho-D-ribosyl)-ATP + Diphosphate <=> ATP + 5-Phospho-alpha-D-ribose 1-diphosphate (R01071, EC 2.4.2.17). Catalysed by ATP phosphoribosyltransferase: BK054_17780.
(2) 1-(5-Phospho-D-ribosyl)-ATP => Phosphoribosyl-AMP. 1-(5-Phospho-D-ribosyl)-ATP + H2O <=> Phosphoribosyl-AMP + Diphosphate (R04035, EC 3.6.1.31). Catalysed by phosphoribosyl-AMP cyclohydrolase / phosphoribosyl-ATP pyrophosphohydrolase: BK054_17745.
(3) Phosphoribosyl-AMP => 5-(5-Phospho-D-ribosylaminoformimino)-1-(5-phosphoribosyl)-imidazole-4-carboxamide. Phosphoribosyl-AMP + H2O <=> 5-(5-Phospho-D-ribosylaminoformimino)-1-(5-phosphoribosyl)-imidazole-4-carboxamide (R04037, EC 3.5.4.19). Catalysed by phosphoribosyl-AMP cyclohydrolase / phosphoribosyl-ATP pyrophosphohydrolase: BK054_17745.
(4) 5-(5-Phospho-D-ribosylaminoformimino)-1-(5-phosphoribosyl)-imidazole-4-carboxamide <=> N-(5'-Phospho-D-1'-ribulosylformimino)-5-amino-1-(5''-phospho-D-ribosyl)-4-imidazolecarboxamide (R04640, EC 5.3.1.16). Catalysed by phosphoribosylformimino-5-aminoimidazole carboxamide ribotide isomerase: BK054_17755.
(5) N-(5'-Phospho-D-1'-ribulosylformimino)-5-amino-1-(5''-phospho-D-ribosyl)-4-imidazolecarboxamide => D-erythro-1-(Imidazol-4-yl)glycerol 3-phosphate. N-(5'-Phospho-D-1'-ribulosylformimino)-5-amino-1-(5''-phospho-D-ribosyl)-4-imidazolecarboxamide + L-Glutamine <=> D-erythro-1-(Imidazol-4-yl)glycerol 3-phosphate + 1-(5'-Phosphoribosyl)-5-amino-4-imidazolecarboxamide + L-Glutamate (R04558, EC 4.3.2.10). Catalysed by imidazole glycerol-phosphate synthase subunit HisF: BK054_17750; imidazole glycerol-phosphate synthase subunit HisH: BK054_17760.
(6) D-erythro-1-(Imidazol-4-yl)glycerol 3-phosphate => 3-(Imidazol-4-yl)-2-oxopropyl phosphate. D-erythro-1-(Imidazol-4-yl)glycerol 3-phosphate <=> 3-(Imidazol-4-yl)-2-oxopropyl phosphate + H2O (R03457, EC 4.2.1.19). Catalysed by imidazoleglycerol-phosphate dehydratase / histidinol-phosphatase: BK054_17765.
(7) 3-(Imidazol-4-yl)-2-oxopropyl phosphate => L-Histidinol phosphate. L-Histidinol phosphate + 2-Oxoglutarate <=> 3-(Imidazol-4-yl)-2-oxopropyl phosphate + L-Glutamate (R03243, EC 2.6.1.9). Catalysed by histidinol-phosphate aminotransferase: BK054_04350, BK054_17770.
(8) L-Histidinol phosphate => L-Histidinol. L-Histidinol phosphate + H2O <=> L-Histidinol + Orthophosphate (R03013, EC 3.1.3.15). Catalysed by imidazoleglycerol-phosphate dehydratase / histidinol-phosphatase: BK054_17765.
(9) L-Histidinol => L-Histidinal. L-Histidinol + NAD+ <=> L-Histidinal + NADH + H+ (R03012, EC 1.1.1.23). Catalysed by histidinol dehydrogenase: BK054_17775.
(10) L-Histidinal => L-Histidine. L-Histidinal + H2O + NAD+ <=> L-Histidine + NADH + H+ (R01163, EC 1.1.1.23). Catalysed by histidinol dehydrogenase: BK054_17775.

[Lysine biosynthesis, DAP dehydrogenase pathway, aspartate => lysine (module M00526, complete in this genome)]
(1) L-Aspartate => 4-Phospho-L-aspartate. ATP + L-Aspartate <=> ADP + 4-Phospho-L-aspartate (R00480, EC 2.7.2.4). Catalysed by aspartate kinase: BK054_06315, BK054_09185; bifunctional aspartokinase / homoserine dehydrogenase 1: BK054_06865, BK054_12670.
(2) 4-Phospho-L-aspartate => L-Aspartate 4-semialdehyde. L-Aspartate 4-semialdehyde + Orthophosphate + NADP+ <=> 4-Phospho-L-aspartate + NADPH + H+ (R02291, EC 1.2.1.11). Catalysed by aspartate-semialdehyde dehydrogenase: BK054_06660.
(3) L-Aspartate 4-semialdehyde => (2S,4S)-4-Hydroxy-2,3,4,5-tetrahydrodipicolinate. L-Aspartate 4-semialdehyde + Pyruvate <=> (2S,4S)-4-Hydroxy-2,3,4,5-tetrahydrodipicolinate + H2O (R10147, EC 4.3.3.7). Catalysed by 4-hydroxy-tetrahydrodipicolinate synthase: BK054_01595.
(4) (2S,4S)-4-Hydroxy-2,3,4,5-tetrahydrodipicolinate => 2,3,4,5-Tetrahydrodipicolinate. 2,3,4,5-Tetrahydrodipicolinate + NAD+ + H2O <=> (2S,4S)-4-Hydroxy-2,3,4,5-tetrahydrodipicolinate + NADH + H+ (R04198, EC 1.17.1.8). Catalysed by 4-hydroxy-tetrahydrodipicolinate reductase: BK054_09435. Alternatively: 2,3,4,5-Tetrahydrodipicolinate + NADP+ + H2O <=> (2S,4S)-4-Hydroxy-2,3,4,5-tetrahydrodipicolinate + NADPH + H+ (R04199, EC 1.17.1.8). Catalysed by 4-hydroxy-tetrahydrodipicolinate reductase: BK054_09435.
(5) 2,3,4,5-Tetrahydrodipicolinate => L-2-Amino-6-oxoheptanedioate. L-2-Amino-6-oxoheptanedioate <=> 2,3,4,5-Tetrahydrodipicolinate + H2O (R04336). Non-enzymatic.
(6) L-2-Amino-6-oxoheptanedioate => meso-2,6-Diaminoheptanedioate. meso-2,6-Diaminoheptanedioate + NADP+ + H2O <=> L-2-Amino-6-oxoheptanedioate + Ammonia + NADPH + H+ (R02755, EC 1.4.1.16). Catalysed by diaminopimelate dehydrogenase: BK054_13535.
(7) meso-2,6-Diaminoheptanedioate => L-Lysine. meso-2,6-Diaminoheptanedioate <=> L-Lysine + CO2 (R00451, EC 4.1.1.20). Catalysed by diaminopimelate decarboxylase: BK054_09190.

[Tryptophan biosynthesis, chorismate => tryptophan (module M00023, complete in this genome)]
(1) Chorismate => Anthranilate. Chorismate + Ammonia <=> Anthranilate + Pyruvate + H2O (R00985, EC 4.1.3.27). Catalysed by anthranilate synthase component I: BK054_06395; anthranilate synthase component II: BK054_06390. Alternatively: Chorismate + L-Glutamine <=> Anthranilate + Pyruvate + L-Glutamate (R00986, EC 4.1.3.27). Catalysed by anthranilate synthase component I: BK054_06395; anthranilate synthase component II: BK054_06390.
(2) Anthranilate => N-(5-Phospho-D-ribosyl)anthranilate. N-(5-Phospho-D-ribosyl)anthranilate + Diphosphate <=> Anthranilate + 5-Phospho-alpha-D-ribose 1-diphosphate (R01073, EC 2.4.2.18). Catalysed by anthranilate phosphoribosyltransferase: BK054_06385.
(3) N-(5-Phospho-D-ribosyl)anthranilate <=> 1-(2-Carboxyphenylamino)-1-deoxy-D-ribulose 5-phosphate (R03509, EC 5.3.1.24). Catalysed by phosphoribosylanthranilate isomerase: BK054_06375.
(4) 1-(2-Carboxyphenylamino)-1-deoxy-D-ribulose 5-phosphate => Indoleglycerol phosphate. 1-(2-Carboxyphenylamino)-1-deoxy-D-ribulose 5-phosphate <=> Indoleglycerol phosphate + CO2 + H2O (R03508, EC 4.1.1.48). Catalysed by indole-3-glycerol phosphate synthase: BK054_06380.
(5) Indoleglycerol phosphate => L-Tryptophan. L-Serine + Indoleglycerol phosphate <=> L-Tryptophan + D-Glyceraldehyde 3-phosphate + H2O (R02722, EC 4.2.1.20). Catalysed by tryptophan synthase alpha chain: BK054_06365; tryptophan synthase beta chain: BK054_00850, BK054_06370.

[Glycolysis, core module involving three-carbon compounds (module M00002, complete in this genome)]
(1) Glycerone phosphate <=> D-Glyceraldehyde 3-phosphate. D-Glyceraldehyde 3-phosphate <=> Glycerone phosphate (R01015, EC 5.3.1.1). Catalysed by triosephosphate isomerase (TIM): BK054_17945.
(2) D-Glyceraldehyde 3-phosphate <=> 3-Phospho-D-glyceroyl phosphate. D-Glyceraldehyde 3-phosphate + Orthophosphate + NAD+ <=> 3-Phospho-D-glyceroyl phosphate + NADH + H+ (R01061, EC 1.2.1.12). Catalysed by glyceraldehyde 3-phosphate dehydrogenase (phosphorylating): BK054_09935, BK054_10740, BK054_12200.
(3) 3-Phospho-D-glyceroyl phosphate <=> 3-Phospho-D-glycerate. ATP + 3-Phospho-D-glycerate <=> ADP + 3-Phospho-D-glyceroyl phosphate (R01512, EC 2.7.2.3). Catalysed by phosphoglycerate kinase: BK054_05490.
(4) 3-Phospho-D-glycerate <=> 2-Phospho-D-glycerate. 2-Phospho-D-glycerate <=> 3-Phospho-D-glycerate (R01518, EC 5.4.2.12). Catalysed by 2,3-bisphosphoglycerate-independent phosphoglycerate mutase: BK054_07500.
(5) 2-Phospho-D-glycerate <=> Phosphoenolpyruvate. 2-Phospho-D-glycerate <=> Phosphoenolpyruvate + H2O (R00658, EC 4.2.1.11). Catalysed by enolase 1/2/3: BK054_02390.
(6) Phosphoenolpyruvate => Pyruvate. ATP + Pyruvate <=> ADP + Phosphoenolpyruvate (R00200, EC 2.7.1.40). Catalysed by pyruvate kinase: BK054_04480.

[Threonine biosynthesis, aspartate => homoserine => threonine (module M00018, complete in this genome)]
(1) L-Aspartate => 4-Phospho-L-aspartate. Reaction R00480 (BK054_06315, BK054_09185, BK054_06865, BK054_12670), as in step 1 of module M00526.
(2) 4-Phospho-L-aspartate => L-Aspartate 4-semialdehyde. Reaction R02291 (BK054_06660), as in step 2 of module M00526.
(3) L-Aspartate 4-semialdehyde => L-Homoserine. L-Homoserine + NAD+ <=> L-Aspartate 4-semialdehyde + NADH + H+ (R01773, EC 1.1.1.3). Catalysed by bifunctional aspartokinase / homoserine dehydrogenase 1: BK054_06865, BK054_12670. Alternatively: L-Homoserine + NADP+ <=> L-Aspartate 4-semialdehyde + NADPH + H+ (R01775, EC 1.1.1.3). Catalysed by bifunctional aspartokinase / homoserine dehydrogenase 1: BK054_06865, BK054_12670.
(4) L-Homoserine => O-Phospho-L-homoserine. ATP + L-Homoserine <=> ADP + O-Phospho-L-homoserine (R01771, EC 2.7.1.39). Catalysed by homoserine kinase: BK054_12675.
(5) O-Phospho-L-homoserine => L-Threonine. O-Phospho-L-homoserine + H2O <=> L-Threonine + Orthophosphate (R01466, EC 4.2.3.1). Catalysed by threonine synthase: BK054_12680.

[Pentose phosphate pathway, non-oxidative phase, fructose-6P => ribose-5P (module M00007, complete in this genome)]
(1) D-Fructose 6-phosphate + D-Glyceraldehyde 3-phosphate <=> D-Erythrose 4-phosphate + D-Xylulose 5-phosphate (R01067, EC 2.2.1.1). Catalysed by transketolase: BK054_01145, BK054_01150.
(2) D-Erythrose 4-phosphate + D-Fructose 6-phosphate <=> Sedoheptulose 7-phosphate + D-Glyceraldehyde 3-phosphate. Sedoheptulose 7-phosphate + D-Glyceraldehyde 3-phosphate <=> D-Erythrose 4-phosphate + D-Fructose 6-phosphate (R08575, EC 2.2.1.2). Catalysed by transaldolase: BK054_13700.
(3) Sedoheptulose 7-phosphate + D-Glyceraldehyde 3-phosphate <=> D-Ribose 5-phosphate + D-Xylulose 5-phosphate (R01641, EC 2.2.1.1). Catalysed by transketolase: BK054_01145, BK054_01150.
(4) D-Xylulose 5-phosphate <=> D-Ribulose 5-phosphate. D-Ribulose 5-phosphate <=> D-Xylulose 5-phosphate (R01529, EC 5.1.3.1). Catalysed by ribulose-phosphate 3-epimerase: BK054_03340.
(5) D-Ribulose 5-phosphate <=> D-Ribose 5-phosphate. D-Ribose 5-phosphate <=> D-Ribulose 5-phosphate (R01056, EC 5.3.1.6). Catalysed by ribose 5-phosphate isomerase B: BK054_05215.

[Citrate cycle, first carbon oxidation, oxaloacetate => 2-oxoglutarate (module M00010, complete in this genome)]
(1) Oxaloacetate + Acetyl-CoA => Citrate. Citrate + CoA <=> Acetyl-CoA + H2O + Oxaloacetate (R00351, EC 2.3.3.1). Catalysed by citrate synthase: BK054_02385.
(2) Citrate => Isocitrate. Citrate <=> cis-Aconitate + H2O (R01325, EC 4.2.1.3). Catalysed by aconitate hydratase 2 / 2-methylisocitrate dehydratase: BK054_10715; aconitate hydratase A / 2-methylisocitrate dehydratase: BK054_10725, BK054_13145. Then: Isocitrate <=> cis-Aconitate + H2O (R01900, EC 4.2.1.3). Catalysed by aconitate hydratase 2 / 2-methylisocitrate dehydratase: BK054_10715; aconitate hydratase A / 2-methylisocitrate dehydratase: BK054_10725, BK054_13145. Alternatively: Citrate <=> Isocitrate (R01324, EC 4.2.1.3). Catalysed by aconitate hydratase 2 / 2-methylisocitrate dehydratase: BK054_10715; aconitate hydratase A / 2-methylisocitrate dehydratase: BK054_10725, BK054_13145.
(3) Isocitrate => 2-Oxoglutarate. Isocitrate + NADP+ <=> Oxalosuccinate + NADPH + H+ (R01899, EC 1.1.1.42). Catalysed by isocitrate dehydrogenase: BK054_01540. Then: Oxalosuccinate <=> 2-Oxoglutarate + CO2 (R00268, EC 1.1.1.42). Catalysed by isocitrate dehydrogenase: BK054_01540. Alternatively: Isocitrate + NADP+ <=> 2-Oxoglutarate + CO2 + NADPH + H+ (R00267, EC 1.1.1.42). Catalysed by isocitrate dehydrogenase: BK054_01540.

[Cysteine biosynthesis, serine => cysteine (module M00021, complete in this genome)]
(1) L-Serine => O-Acetyl-L-serine. L-Serine + Acetyl-CoA <=> O-Acetyl-L-serine + CoA (R00586, EC 2.3.1.30). Catalysed by serine O-acetyltransferase: BK054_14380, BK054_17510.
(2) O-Acetyl-L-serine + Hydrogen sulfide => L-Cysteine. O-Acetyl-L-serine + Hydrogen sulfide <=> L-Cysteine + Acetate (R00897, EC 2.5.1.47). Catalysed by cysteine synthase: BK054_14375, BK054_17515.

[Lysine biosynthesis, succinyl-DAP pathway, aspartate => lysine (module M00016, partly present)]
(1) L-Aspartate => 4-Phospho-L-aspartate. Reaction R00480 (BK054_06315, BK054_09185, BK054_06865, BK054_12670), as in step 1 of module M00526.
(2) 4-Phospho-L-aspartate => L-Aspartate 4-semialdehyde. Reaction R02291 (BK054_06660), as in step 2 of module M00526.
(3) L-Aspartate 4-semialdehyde => (2S,4S)-4-Hydroxy-2,3,4,5-tetrahydrodipicolinate. Reaction R10147 (BK054_01595), as in step 3 of module M00526.
(4) (2S,4S)-4-Hydroxy-2,3,4,5-tetrahydrodipicolinate => 2,3,4,5-Tetrahydrodipicolinate. Reaction R04198 (BK054_09435), as in step 4 of module M00526. Alternatively: Reaction R04199 (BK054_09435), as in step 4 of module M00526.
(5) 2,3,4,5-Tetrahydrodipicolinate => N-Succinyl-2-L-amino-6-oxoheptanedioate. Succinyl-CoA + 2,3,4,5-Tetrahydrodipicolinate + H2O <=> CoA + N-Succinyl-2-L-amino-6-oxoheptanedioate (R04365, EC 2.3.1.117). Catalysed by 2,3,4,5-tetrahydropyridine-2,6-dicarboxylate N-succinyltransferase: BK054_00460.
(6) N-Succinyl-2-L-amino-6-oxoheptanedioate => N-Succinyl-LL-2,6-diaminoheptanedioate. N-Succinyl-LL-2,6-diaminoheptanedioate + 2-Oxoglutarate <=> N-Succinyl-2-L-amino-6-oxoheptanedioate + L-Glutamate (R04475, EC 2.6.1.17). Catalysed by acetylornithine/N-succinyldiaminopimelate aminotransferase: BK054_05030, BK054_11250.
(7) N-Succinyl-LL-2,6-diaminoheptanedioate => LL-2,6-Diaminoheptanedioate. Reaction R02734.
(8) LL-2,6-Diaminoheptanedioate <=> meso-2,6-Diaminoheptanedioate (R02735, EC 5.1.1.7). Catalysed by diaminopimelate epimerase: BK054_10750.
(9) meso-2,6-Diaminoheptanedioate => L-Lysine. Reaction R00451 (BK054_09190), as in step 7 of module M00526.

[Methionine biosynthesis, aspartate => homoserine => methionine (module M00017, partly present)]
(1) L-Aspartate => 4-Phospho-L-aspartate. Reaction R00480 (BK054_06315, BK054_09185, BK054_06865, BK054_12670), as in step 1 of module M00526.
(2) 4-Phospho-L-aspartate => L-Aspartate 4-semialdehyde. Reaction R02291 (BK054_06660), as in step 2 of module M00526.
(3) L-Aspartate 4-semialdehyde => L-Homoserine. Reaction R01773 (BK054_06865, BK054_12670), as in step 3 of module M00018. Alternatively: Reaction R01775 (BK054_06865, BK054_12670), as in step 3 of module M00018.
(4) L-Homoserine => O-Succinyl-L-homoserine. Reaction R01777.
(5) O-Succinyl-L-homoserine => L-Cystathionine. Reaction R03260.
(6) From the product of step 3: L-Homoserine => O-Phospho-L-homoserine. Reaction R01771 (BK054_12675), as in step 4 of module M00018.
(7) O-Phospho-L-homoserine => L-Cystathionine. Reaction R13363.
(8) L-Cystathionine => L-Homocysteine. Reaction R01286.
(9) L-Homocysteine => L-Methionine. 5-Methyltetrahydrofolate + L-Homocysteine <=> Tetrahydrofolate + L-Methionine (R00946, EC 2.1.1.13). Catalysed by 5-methyltetrahydrofolate--homocysteine methyltransferase: BK054_06850. Alternatively: 5-Methyltetrahydropteroyltri-L-glutamate + L-Homocysteine <=> Tetrahydropteroyltri-L-glutamate + L-Methionine (R04405, EC 2.1.1.14). Catalysed by 5-methyltetrahydropteroyltriglutamate--homocysteine methyltransferase: BK054_00425.

[Arginine biosynthesis, glutamate => acetylcitrulline => arginine (module M00845, partly present)]
(1) L-Glutamate => N-Acetyl-L-glutamate. Reaction R00259.
(2) N-Acetyl-L-glutamate => N-Acetyl-L-glutamate 5-phosphate. ATP + N-Acetyl-L-glutamate <=> ADP + N-Acetyl-L-glutamate 5-phosphate (R02649, EC 2.7.2.8). Catalysed by acetylglutamate kinase: BK054_05020.
(3) N-Acetyl-L-glutamate 5-phosphate => N-Acetyl-L-glutamate 5-semialdehyde. N-Acetyl-L-glutamate 5-semialdehyde + Orthophosphate + NADP+ <=> N-Acetyl-L-glutamate 5-phosphate + NADPH + H+ (R03443, EC 1.2.1.38). Catalysed by N-acetyl-gamma-glutamyl-phosphate reductase: BK054_05035.
(4) N-Acetyl-L-glutamate 5-semialdehyde => N-Acetylornithine. N-Acetylornithine + 2-Oxoglutarate <=> N-Acetyl-L-glutamate 5-semialdehyde + L-Glutamate (R02283, EC 2.6.1.11). Catalysed by acetylornithine/N-succinyldiaminopimelate aminotransferase: BK054_05030, BK054_11250.
(5) N-Acetylornithine + Carbamoyl phosphate => N-Acetyl-L-citrulline. Reaction R07245.
(6) N-Acetyl-L-citrulline => L-Citrulline. N-Acetyl-L-citrulline + H2O <=> Acetate + L-Citrulline (R09107, EC 3.5.1.16). Catalysed by acetylornithine deacetylase: BK054_05015.
(7) L-Citrulline + L-Aspartate => N-(L-Arginino)succinate. ATP + L-Citrulline + L-Aspartate <=> AMP + Diphosphate + N-(L-Arginino)succinate (R01954, EC 6.3.4.5). Catalysed by argininosuccinate synthase: BK054_05040.
(8) N-(L-Arginino)succinate => L-Arginine + Fumarate. N-(L-Arginino)succinate <=> Fumarate + L-Arginine (R01086, EC 4.3.2.1). Catalysed by argininosuccinate lyase: BK054_05010.

[Shikimate pathway, phosphoenolpyruvate + erythrose-4P => chorismate (module M00022, partly present)]
(1) Phosphoenolpyruvate + D-Erythrose 4-phosphate => 2-Dehydro-3-deoxy-D-arabino-heptonate 7-phosphate. Reaction R01826.
(2) 2-Dehydro-3-deoxy-D-arabino-heptonate 7-phosphate => 3-Dehydroquinate. 2-Dehydro-3-deoxy-D-arabino-heptonate 7-phosphate <=> 3-Dehydroquinate + Orthophosphate (R03083, EC 4.2.3.4). Catalysed by 3-dehydroquinate synthase: BK054_14255.
(3) 3-Dehydroquinate => 3-Dehydroshikimate. 3-Dehydroquinate <=> 3-Dehydroshikimate + H2O (R03084, EC 4.2.1.10). Catalysed by 3-dehydroquinate dehydratase II: BK054_09710.
(4) 3-Dehydroshikimate => Shikimate. Reaction R02413.
(5) Shikimate => Shikimate 3-phosphate. ATP + Shikimate <=> ADP + Shikimate 3-phosphate (R02412, EC 2.7.1.71). Catalysed by shikimate kinase: BK054_01120.
(6) Shikimate 3-phosphate => 5-O-(1-Carboxyvinyl)-3-phosphoshikimate. Phosphoenolpyruvate + Shikimate 3-phosphate <=> Orthophosphate + 5-O-(1-Carboxyvinyl)-3-phosphoshikimate (R03460, EC 2.5.1.19). Catalysed by 3-phosphoshikimate 1-carboxyvinyltransferase: BK054_08795.
(7) 5-O-(1-Carboxyvinyl)-3-phosphoshikimate => Chorismate. 5-O-(1-Carboxyvinyl)-3-phosphoshikimate <=> Chorismate + Orthophosphate (R01714, EC 4.2.3.5). Catalysed by chorismate synthase: BK054_13370.

[Phenylalanine biosynthesis, chorismate => phenylpyruvate => phenylalanine (module M00024, partly present)]
(1) Chorismate <=> Prephenate (R01715, EC 5.4.99.5). Catalysed by chorismate mutase: BK054_08720.
(2) Prephenate => Phenylpyruvate. Prephenate <=> Phenylpyruvate + H2O + CO2 (R01373, EC 4.2.1.51). Catalysed by prephenate dehydratase: BK054_16800.
(3) Phenylpyruvate => L-Phenylalanine. L-Phenylalanine + 2-Oxoglutarate <=> Phenylpyruvate + L-Glutamate (R00694, EC 2.6.1.1, 2.6.1.9). Catalysed by aspartate aminotransferase: BK054_07490, BK054_17705; histidinol-phosphate aminotransferase: BK054_04350, BK054_17770.

[Tyrosine biosynthesis, chorismate => HPP => tyrosine (module M00025, partly present)]
(1) Chorismate => Prephenate. Reaction R01715 (BK054_08720), as in step 1 of module M00024.
(2) Prephenate => 3-(4-Hydroxyphenyl)pyruvate. Prephenate + NAD+ <=> 3-(4-Hydroxyphenyl)pyruvate + CO2 + NADH + H+ (R01728, EC 1.3.1.12). Catalysed by prephenate dehydrogenase: BK054_06675.
(3) 3-(4-Hydroxyphenyl)pyruvate => L-Tyrosine. L-Tyrosine + 2-Oxoglutarate <=> 3-(4-Hydroxyphenyl)pyruvate + L-Glutamate (R00734, EC 2.6.1.1, 2.6.1.9). Catalysed by aspartate aminotransferase: BK054_07490, BK054_17705; histidinol-phosphate aminotransferase: BK054_04350, BK054_17770.

[Isoleucine biosynthesis, pyruvate => 2-oxobutanoate (module M00535, partly present)]
(1) Pyruvate => (R)-2-Methylmalate. Reaction R07399.
(2) (R)-2-Methylmalate => 2-Methylmaleate. (R)-2-Methylmalate <=> 2-Methylmaleate + H2O (R03896, EC 4.2.1.35). Catalysed by 3-isopropylmalate/(R)-2-methylmalate dehydratase large subunit: BK054_10060; 3-isopropylmalate/(R)-2-methylmalate dehydratase small subunit: BK054_10055.
(3) 2-Methylmaleate => D-erythro-3-Methylmalate. 2-Methylmaleate + H2O <=> D-erythro-3-Methylmalate (R03898, EC 4.2.1.35). Catalysed by 3-isopropylmalate/(R)-2-methylmalate dehydratase large subunit: BK054_10060; 3-isopropylmalate/(R)-2-methylmalate dehydratase small subunit: BK054_10055.
(4) D-erythro-3-Methylmalate => 2-Oxobutanoate. 2-Oxobutanoate + CO2 + NADH + H+ <=> D-erythro-3-Methylmalate + NAD+ (R00994, EC 1.1.1.85). Catalysed by 3-isopropylmalate dehydrogenase: BK054_10050.

[Serine biosynthesis, glycerate-3P => serine (module M00020, partly present)]
(1) 3-Phospho-D-glycerate <=> 3-Phosphonooxypyruvate. 3-Phospho-D-glycerate + NAD+ <=> 3-Phosphonooxypyruvate + NADH + H+ (R01513, EC 1.1.1.95). Catalysed by D-3-phosphoglycerate dehydrogenase / 2-oxoglutarate reductase: BK054_04865, BK054_10120.
(2) 3-Phosphonooxypyruvate <=> O-Phospho-L-serine. O-Phospho-L-serine + 2-Oxoglutarate <=> 3-Phosphonooxypyruvate + L-Glutamate (R04173, EC 2.6.1.52). Catalysed by phosphoserine aminotransferase: BK054_10115.
(3) O-Phospho-L-serine => L-Serine. Reaction R00582.

[Formaldehyde assimilation, ribulose monophosphate pathway (module M00345, partly present)]
(1) D-Ribulose 5-phosphate + Formaldehyde <=> D-arabino-Hex-3-ulose 6-phosphate. Reaction R05338.
(2) D-arabino-Hex-3-ulose 6-phosphate <=> D-Fructose 6-phosphate. Reaction R05339.
(3) D-Fructose 6-phosphate <=> D-Fructose 1,6-bisphosphate. ATP + D-Fructose 6-phosphate <=> ADP + D-Fructose 1,6-bisphosphate (R00756, EC 2.7.1.11). Catalysed by 6-phosphofructokinase 1: BK054_12195.
(4) D-Fructose 1,6-bisphosphate <=> D-Glyceraldehyde 3-phosphate. D-Fructose 1,6-bisphosphate <=> Glycerone phosphate + D-Glyceraldehyde 3-phosphate (R01068, EC 4.1.2.13). Catalysed by fructose-bisphosphate aldolase, class II: BK054_08585.

[Further reactions]
L-Threonine => 2-Oxobutanoate. L-Threonine <=> 2-Oxobutanoate + Ammonia (R00996, EC 4.3.1.19). Catalysed by threonine dehydratase: BK054_09890, BK054_16975.
L-Methionine => S-Adenosyl-L-methionine. Orthophosphate + Diphosphate + S-Adenosyl-L-methionine <=> ATP + L-Methionine + H2O (R00177, EC 2.5.1.6). Catalysed by S-adenosylmethionine synthetase: BK054_11195.
S-Adenosyl-L-homocysteine => S-Ribosyl-L-homocysteine. S-Adenosyl-L-homocysteine + H2O <=> S-Ribosyl-L-homocysteine + Adenine (R00194, EC 3.2.2.9). Catalysed by adenosylhomocysteine nucleosidase: BK054_05840.
N-Acetylornithine => L-Ornithine. N-Acetylornithine + H2O <=> Acetate + L-Ornithine (R00669, EC 3.5.1.16). Catalysed by acetylornithine deacetylase: BK054_05015.
(S)-1-Pyrroline-5-carboxylate => L-Proline. L-Proline + NADP+ <=> (S)-1-Pyrroline-5-carboxylate + NADPH + H+ (R01251, EC 1.5.1.2). Catalysed by pyrroline-5-carboxylate reductase: BK054_14890.
L-Arogenate => L-Phenylalanine. L-Arogenate <=> L-Phenylalanine + H2O + CO2 (R00691, EC 4.2.1.51). Catalysed by prephenate dehydratase: BK054_16800.
L-Serine + L-Homocysteine => L-Cystathionine. L-Serine + L-Homocysteine <=> L-Cystathionine + H2O (R01290, EC 4.2.1.22). Catalysed by cystathionine beta-synthase: BK054_09820.
D-Ribose 5-phosphate => 5-Phospho-alpha-D-ribose 1-diphosphate. ATP + D-Ribose 5-phosphate <=> AMP + 5-Phospho-alpha-D-ribose 1-diphosphate (R01049, EC 2.7.6.1). Catalysed by ribose-phosphate pyrophosphokinase: BK054_04725.
3-Methyl-2-oxobutanoic acid => alpha-Isopropylmalate. alpha-Isopropylmalate + CoA <=> Acetyl-CoA + 3-Methyl-2-oxobutanoic acid + H2O (R01213, EC 2.3.3.13). Catalysed by 2-isopropylmalate synthase: BK054_10065.
alpha-Isopropylmalate => (2R,3S)-3-Isopropylmalate. (2R,3S)-3-Isopropylmalate <=> alpha-Isopropylmalate (R10170, EC 4.2.1.33). Catalysed by 3-isopropylmalate/(R)-2-methylmalate dehydratase large subunit: BK054_10060; 3-isopropylmalate/(R)-2-methylmalate dehydratase small subunit: BK054_10055.
(2R,3S)-3-Isopropylmalate => 4-Methyl-2-oxopentanoate. (2R,3S)-3-Isopropylmalate + NAD+ <=> 4-Methyl-2-oxopentanoate + CO2 + NADH + H+ (R10052, EC 1.1.1.85). Catalysed by 3-isopropylmalate dehydrogenase: BK054_10050.
L-Aspartate <=> Oxaloacetate. L-Aspartate + 2-Oxoglutarate <=> Oxaloacetate + L-Glutamate (R00355, EC 2.6.1.1). Catalysed by aspartate aminotransferase: BK054_07490, BK054_17705.
L-Aspartate => L-Asparagine. ATP + L-Aspartate + Ammonia <=> AMP + Diphosphate + L-Asparagine (R00483, EC 6.3.1.1). Catalysed by aspartate--ammonia ligase: BK054_05615.
L-Glutamate => L-Glutamine. ATP + L-Glutamate + Ammonia <=> ADP + Orthophosphate + L-Glutamine (R00253, EC 6.3.1.2). Catalysed by glutamine synthetase: BK054_13625.
L-Threonine <=> Glycine. L-Threonine <=> Glycine + Acetaldehyde (R00751, EC 4.1.2.48). Catalysed by threonine aldolase: BK054_00025, BK054_14080.
Glycine <=> L-Serine. 5,10-Methylenetetrahydrofolate + Glycine + H2O <=> Tetrahydrofolate + L-Serine (R00945, EC 2.1.2.1). Catalysed by glycine hydroxymethyltransferase: glyA (BK054_12615), glyA (BK054_14640).
L-Serine => Pyruvate. L-Serine <=> Pyruvate + Ammonia (R00220, EC 4.3.1.17, 4.3.1.19). Catalysed by L-serine dehydratase: BK054_10865; threonine dehydratase: BK054_09890, BK054_16975.
(S)-1-Pyrroline-5-carboxylate => L-Proline. L-Proline + NAD+ <=> (S)-1-Pyrroline-5-carboxylate + NADH + H+ (R01248, EC 1.5.1.2). Catalysed by pyrroline-5-carboxylate reductase: BK054_14890.
O-Phospho-L-serine => L-Cysteine. O-Phospho-L-serine + Hydrogen sulfide <=> L-Cysteine + Orthophosphate (R07274, EC 2.5.1.47). Catalysed by cysteine synthase: BK054_14375, BK054_17515.
L-Phenylalanine => L-Tyrosine. Tetrahydrobiopterin + L-Phenylalanine + Oxygen <=> Dihydrobiopterin + L-Tyrosine + H2O (R01795, EC 1.14.16.1). Catalysed by phenylalanine-4-hydroxylase: BK054_03185.
L-Histidinol => L-Histidine. L-Histidinol + 2 NAD+ + H2O <=> L-Histidine + 2 NADH + 2 H+ (R01158, EC 1.1.1.23). Catalysed by histidinol dehydrogenase: BK054_17775.
L-Leucine <=> 4-Methyl-2-oxopentanoate. L-Leucine + 2-Oxoglutarate <=> 4-Methyl-2-oxopentanoate + L-Glutamate (R01090, EC 2.6.1.42). Catalysed by branched-chain amino acid aminotransferase: BK054_09660, BK054_17610.

[Modules complete in this genome]
Lysine biosynthesis, DAP dehydrogenase pathway, aspartate => lysine (M00526)
Valine/isoleucine biosynthesis, pyruvate => valine / 2-oxobutanoate => isoleucine (M00019)
Cysteine biosynthesis, serine => cysteine (M00021)
Tryptophan biosynthesis, chorismate => tryptophan (M00023)
Histidine biosynthesis, PRPP => histidine (M00026)
Citrate cycle, first carbon oxidation, oxaloacetate => 2-oxoglutarate (M00010)
Glycolysis, core module involving three-carbon compounds (M00002)
PRPP biosynthesis, ribose-5P => PRPP (M00005)
Pentose phosphate pathway, non-oxidative phase, fructose-6P => ribose-5P (M00007)
Threonine biosynthesis, aspartate => homoserine => threonine (M00018)
Isoleucine biosynthesis, threonine => 2-oxobutanoate => isoleucine (M00570)
Leucine biosynthesis, 2-oxoisovalerate => 2-oxoisocaproate (M00432)
